ecModel (SysBioChalmers/EnzymeConstrained_humanModels): genome-scale metabolic model of Homo sapiens
File ecModel.mat in the GitHub repository SysBioChalmers/EnzymeConstrained_humanModels.
Automatically generated model for OVCA

The model has 36574 reactions, 13183 metabolites and 3030 genes. Metabolites by compartment: cytosol 4382, extracellular 3908, mitochondria 1566, endoplasmic reticulum 1188, peroxisome 794, lysosome 463, Golgi apparatus 429, boundary 293, nucleus 159, inner mitochondria 1.
The model file names no subsystems; reactions are grouped by the subsystem or pathway that their identifiers have in BiGG, VMH, KEGG or MetaCyc, so a group may be only a fragment of its pathway.

Subsystems (reactions, genes):
- Transport: 21240, 2308
- Reactions with no subsystem: 3253, 2690
- Transport, extracellular: 3225, 348
- Fatty acid oxidation: 636, 70
- Exchange reactions: 569, 0
- Transport, mitochondrial: 397, 87
- Drug metabolism: 302, 46
- Exchange/demand reaction: 280, 23
- Carnitine shuttle (endoplasmic reticular): 257, 7
- Leukotriene metabolism: 219, 194
- Carnitine shuttle (mitochondrial): 215, 7
- Glycerophospholipid metabolism: 183, 116
- Nucleotide metabolism: 175, 147
- Bile acid biosynthesis: 157, 85
- Arachidonic acid metabolism: 148, 101
- Transport, lysosomal: 139, 19
- Transport, endoplasmic reticular: 133, 42
- Fatty acid activation (cytosolic): 133, 14
- Sphingolipid metabolism: 130, 129
- Phenylalanine, tyrosine and tryptophan biosynthesis: 128, 112
- Formation and hydrolysis of cholesterol esters: 126, 24
- Transport, peroxisomal: 121, 30
- Purine metabolism: 120, 128
- Cholesterol metabolism: 119, 33
- Carnitine shuttle (cytosolic): 110, 3
- Fatty acid activation (endoplasmic reticular): 109, 10
- Arginine and proline metabolism: 105, 56
- Miscellaneous: 104, 76
- Estrogen metabolism: 97, 65
- Metabolism of xenobiotics by cytochrome P450: 86, 84
- Pyrimidine metabolism: 85, 70
- Bile acid synthesis: 85, 33
- Fatty acid synthesis: 83, 12
- Omega-3 fatty acid metabolism: 82, 49
- Folate metabolism: 81, 22
- Glycerolipid metabolism: 77, 65
- Keratan sulfate degradation: 76, 13
- Steroid metabolism: 74, 76
- Inositol phosphate metabolism: 74, 98
- Glycine, serine and threonine metabolism: 71, 44
- N-glycan metabolism: 70, 68
- Retinol metabolism: 70, 84
- Omega-6 fatty acid metabolism: 62, 39
- Acyl-CoA hydrolysis: 61, 8
- Beta oxidation of even-chain fatty acids (mitochondrial): 59, 12
- Keratan sulfate biosynthesis: 59, 22
- Tricarboxylic acid cycle and glyoxylate/dicarboxylate metabolism: 58, 51
- Transport, nuclear: 57, 77
- Valine, leucine, and isoleucine metabolism: 55, 45
- Bile acid recycling: 53, 14
- Glycolysis / Gluconeogenesis: 52, 73
- prostaglandin biosynthesis: 50, 41
- Eicosanoid metabolism: 48, 35
- Beta oxidation of even-chain fatty acids (peroxisomal): 47, 6
- Alanine, aspartate and glutamate metabolism: 46, 35
- Tyrosine metabolism: 46, 51
- Blood group biosynthesis: 46, 16
- Cysteine and methionine metabolism: 45, 41
- Transport, Golgi apparatus: 45, 20
- Pentose phosphate pathway: 45, 28
- Chondroitin / heparan sulfate biosynthesis: 43, 39
- Glycosphingolipid biosynthesis-lacto and neolacto series: 41, 24
- Chondroitin sulfate degradation: 40, 19
- Starch and sucrose metabolism: 40, 29
- Beta oxidation of unsaturated fatty acids (n-9) (peroxisomal): 40, 8
- Biopterin metabolism: 39, 10
- Vitamin E metabolism: 38, 43
- N-glycan synthesis: 38, 20
- Beta oxidation of odd-chain fatty acids (mitochondrial): 36, 11
- Linoleate metabolism: 35, 55
- Nicotinate and nicotinamide metabolism: 35, 46
- Pyruvate metabolism: 34, 40
- Glycosphingolipid biosynthesis-ganglio series: 34, 23
- Androgen metabolism: 33, 21
- Lysine metabolism: 32, 54
- Fatty acid biosynthesis (unsaturated): 32, 15
- Amino sugar and nucleotide sugar metabolism: 30, 30
- Fatty acid biosynthesis (even-chain): 30, 5
- Cholesterol biosynthesis 1 (Bloch pathway): 30, 20
- Galactose metabolism: 29, 25
- Heparan sulfate degradation: 29, 13
- Fatty acid biosynthesis (odd-chain): 29, 1
- Glycosylphosphatidylinositol (GPI)-anchor biosynthesis: 28, 23
- Beta oxidation of poly-unsaturated fatty acids (mitochondrial): 27, 10
- Beta oxidation of phytanic acid (peroxisomal): 26, 20
- Beta oxidation of unsaturated fatty acids (n-7) (mitochondrial): 26, 19
- Vitamin D metabolism: 26, 10
- Phosphatidylinositol phosphate metabolism: 23, 16
- Propanoate metabolism: 23, 39
- Beta oxidation of unsaturated fatty acids (n-9) (mitochondrial): 22, 13
- Other amino acid: 21, 23
- Acylglycerides metabolism: 21, 35
- Pantothenate and CoA biosynthesis: 21, 15
- Glycosphingolipid metabolism: 20, 72
- Isolated: 20, 457
- Histidine metabolism: 20, 47
- Aminoacyl-tRNA biosynthesis: 20, 38
- Fatty acid elongation (even-chain): 20, 15
- Beta oxidation of di-unsaturated fatty acids (n-6) (peroxisomal): 20, 10
- Beta oxidation of di-unsaturated fatty acids (n-6) (mitochondrial): 20, 15
- Porphyrin metabolism: 19, 21
- Tryptophan metabolism: 18, 20
- Pool reactions: 18, 19
- Fructose and mannose metabolism: 18, 24
- Glutathione metabolism: 18, 31
- Oxidative phosphorylation: 16, 250
- Terpenoid backbone biosynthesis: 16, 13
- Artificial: 16, 0
- Cholesterol biosynthesis 3  (Kandustch-Russell pathway): 16, 9
- Biotin metabolism: 14, 5
- Transport, golgi apparatus: 14, 6
- O-glycan metabolism: 14, 31
- Serotonin and melatonin biosynthesis: 14, 26
- Butanoate metabolism: 13, 18
- Beta oxidation of branched-chain fatty acids (mitochondrial): 13, 9
- Blood group synthesis: 13, 5
- Carnitine shuttle (peroxisomal): 12, 7
- Pentose and glucuronate interconversions: 12, 11
- beta-Alanine metabolism: 12, 15
- Fatty acid elongation (odd-chain): 12, 15
- Fatty acid desaturation (even-chain): 12, 6
- Vitamin B6 metabolism: 12, 7
- Glucocorticoid biosynthesis: 11, 6
- Ether lipid metabolism: 11, 39
- Glycosphingolipid biosynthesis-globo series: 10, 12
- Triacylglycerol synthesis: 10, 23
- Fatty acid transfer reactions: 9, 11
- C5-branched dibasic acid metabolism: 8, 3
- Lipoic acid metabolism: 8, 4
- Protein degradation: 7, 20
- Sulfur metabolism: 7, 19
- Vitamin B12 metabolism: 7, 4
- ROS detoxification: 7, 4
- Protein modification: 6, 196
- Pyrimidine catabolism: 6, 4
- Pyrimidine synthesis: 5, 2
- Riboflavin metabolism: 5, 13
- Urea cycle: 5, 6
- Vitamin A metabolism: 5, 9
- Ascorbate and aldarate metabolism: 4, 9
- Transport, lysosome to ER: 4, 0
- Ubiquinone synthesis: 4, 3
- Cholesterol biosynthesis 2: 4, 3
- Thiamine metabolism: 4, 3
- Methionine and cysteine metabolism: 4, 5
- Tetrahydrobiopterin metabolism: 4, 7
- Androgen and estrogen synthesis and metabolism: 4, 1
- Protein assembly: 3, 3
- Fructose and Mannose metabolism: 3, 10
- Glycolysis/gluconeogenesis: 3, 3
- Transport, Golgi to lysosome: 2, 0
- Artificial reactions: 2, 0
- R group synthesis: 2, 0
- Nitrogen metabolism: 2, 12
- Fatty acid desaturation (odd-chain): 2, 2
- Heme synthesis: 2, 2
- Glyoxylate and dicarboxylate metabolism: 2, 7
- NAD metabolism: 2, 2
- Phenylalanine metabolism: 2, 2
- Purine catabolism: 2, 3
- Citric acid cycle: 2, 5
- Glutamate metabolism: 2, 5
- Vitamin B2 metabolism: 2, 2
- Aminosugar metabolism: 2, 1
- Beta-Alanine metabolism: 1, 3
- Purine synthesis: 1, 1
- Alkaloid synthesis: 1, 1
- Cytochrome metabolism: 1, 1
- Heme degradation: 1, 2
- Squalene and cholesterol synthesis: 1, 1
- CoA synthesis: 1, 1